Organism: Homo sapiens
Category: Metabolic

Steps:
1. NADH + Dihydroxyacetone phosphate + Hydrogen Ion => NAD + Glycerol 3-phosphate; enzyme: Glycerol-3-phosphate dehydrogenase [NAD(+)], cytoplasmic (GPD1)
2. Decanoyl-CoA + Glycerol 3-phosphate => Coenzyme A + LPA(10:0/0:0); enzyme: Glycerol-3-phosphate acyltransferase 1, mitochondrial (GPAM)
3. Tridecanoyl-CoA + LPA(10:0/0:0) => Coenzyme A + PA(10:0/13:0); enzyme: 1-acyl-sn-glycerol-3-phosphate acyltransferase alpha (AGPAT1)
4. Water + PA(10:0/13:0) => DG(10:0/13:0/0:0) + Phosphate; enzyme: Phosphatidate phosphatase LPIN1 (LPIN1)
5. DG(10:0/13:0/0:0) + Anteisoheneicosanoyl-CoA => Coenzyme A + TG(10:0/13:0/a-21:0); enzyme: Diacylglycerol O-acyltransferase 1 (DGAT1)

Linked pathways:
Glycolysis via Dihydroxyacetone phosphate

Proteins:
Glycerol-3-phosphate acyltransferase 1, mitochondrial (GPAM, Q9HCL2); Glycerol-3-phosphate dehydrogenase [NAD(+)], cytoplasmic (GPD1, P21695); 1-acyl-sn-glycerol-3-phosphate acyltransferase alpha (AGPAT1, Q99943); Diacylglycerol O-acyltransferase 1 (DGAT1, O75907); Phosphatidate phosphatase LPIN1 (LPIN1, Q14693)

Metabolites:
Anteisoheneicosanoyl-CoA; Coenzyme A; DG(10:0/13:0/0:0); Decanoyl-CoA; Dihydroxyacetone phosphate; Glycerol 3-phosphate; Hydrogen Ion; LPA(10:0/0:0); NAD; NADH; PA(10:0/13:0); Phosphate; TG(10:0/13:0/a-21:0); Tridecanoyl-CoA; Water

Summary:
A triglyceride (TG, triacylglycerol, TAG, or triacylglyceride) is an ester derived from glycerol and three fatty acids. Triglycerides are the main constituents of body fat in humans and other animals, as well as vegetable fat. They are also present in the blood to enable the bidirectional transference of adipose fat and blood glucose from the liver, and are a major component of human skin oils. (Wikipedia) De novo biosynthesis of triglycerides is also known as the phosphatidic acid pathway, and it is mainly associated with the liver and adipose tissue. All membrane-localized enzymes are coloured dark green in the image. First, dihydroxyacetone phosphate (or glycerone phosphate) from glycolysis is used by the cytosolic enzyme glycerol-3-phosphate dehydrogenase [NAD(+)] to synthesize sn-glycerol 3-phosphate. Second, the mitochondrial outer membrane enzyme glycerol-3-phosphate acyltransferase esterifies an acyl-group to the sn-1 position of sn-glycerol 3-phosphate to form 1-acyl-sn-glycerol 3-phosphate (lysophosphatidic acid or LPA). The next three steps are localized to the endoplasmic reticulum membrane. The enzyme 1-acyl-sn-glycerol-3-phosphate acyltransferase converts LPA into phosphatidic acid (1,2-diacyl-sn-glycerol 3-phosphate) by esterifying an acyl-group to the sn-2 position of the glycerol backbone. Next, magnesium-dependent phosphatidate phosphatase catalyzes the conversion of phosphatidic acid into diacylglycerol. Last, the enzyme diacylglycerol O-acyltransferase synthesizes triacylglycerol from diacylglycerol and a fatty acyl-CoA.

References:
PMID 18238778, PMID 21873652, PMID 16214399, PMID 8944226, PMID 24549054, PMID 7772607, PMID 14702039, PMID 17974005

Pathway: De Novo Triacylglycerol Biosynthesis TG(10:0/13:0/a-21:0) (SMP0031738, PW032637)